One subsystem of A_muciniphila_BAA835 (cumbof/muODE), a genome-scale metabolic model of an organism or community that the file does not name: 4 reactions and 4 genes.

reaction | equation | compartment | EC | gene rule | PMID
1-Deoxy-D-xylulose-5-phosphate pyruvate-lyase (carboxylating) | H+ + Pyruvate + Glyceraldehyde3-phosphate → CO2 + 1-deoxy-D-xylulose5-phosphate | cytosol | 2.2.1.7 | NC_010655_1_317 | -
thiazole synthase | 1-deoxy-D-xylulose5-phosphate + C-terminal Gly-NH-CH(2)-C(O)SH residue + Iminoglycine → 2 H2O + (2R,5Z)-4-methyl-5-[2-(phosphonatooxy)ethylidene]-2,5-dihydro-1,3-thiazole-2-carboxylate + C-terminal Gly-Gly residue | cytosol | 2.8.1.10 | NC_010655_1_721 | -
RXN-9787 | L-Cysteine + a [ThiI sulfur-carrier protein]-L-cysteine → L-Alanine + a ThiI persulfide | cytosol | 2.8.1.7 | NC_010655_1_194 or NC_010655_1_473 | -
RXN-9788 | 2 Reducedferredoxin + a ThiI persulfide + Adenylated-ThiS-Proteins → AMP + 2 Oxidizedferredoxin + a [ThiI sulfur-carrier protein]-L-cysteine + C-terminal Gly-NH-CH(2)-C(O)SH residue | cytosol | 2.8.1.7 | NC_010655_1_194 or NC_010655_1_473 | -

Subsystem: thiazole component of thiamine diphosphate biosynthesis II